One subsystem of Gut microbiome atlas model msp_0011, a genome-scale metabolic model of Bacteroides thetaiotaomicron (metagenomic species pangenome msp_0011): 3 reactions.
The model file names no subsystems; reactions are grouped by the subsystem or pathway that their identifiers have in BiGG, VMH, KEGG or MetaCyc, so a group may be only a fragment of its pathway.

1. Succinyl-CoA:3-oxo-acid CoA-transferase, EC 2.8.3.5
   Succinyl-CoA + Acetoacetate ⇌ Succinate + Acetoacetyl-CoA  (cytosol)

2. (S)-3-Hydroxy-3-methylglutaryl-CoA acetoacetyl-CoA-lyase, EC 2.3.3.10, 4.1.3.5
   H2O + Acetyl-CoA + Acetoacetyl-CoA → CoA + H+ + HMG-CoA  (cytosol)

3. (S)-3-Hydroxy-3-methylglutaryl-CoA acetoacetate-lyase, EC 4.1.3.4
   HMG-CoA ⇌ Acetyl-CoA + Acetoacetate  (cytosol)

Subsystem: Synthesis and degradation of ketone bodies